Reactions with no subsystem in Eubacterium sp SB2
Subsystem of AGORA2 Eubacterium sp SB2, a genome-scale metabolic model of Eubacterium sp SB2, version 2.01. It holds 6 reactions and 16 genes.

- ADP [cytosol] + 4 H+ [extracellular space] + phosphate [cytosol] <-> ATP [cytosol] + H2O [cytosol] + 3 H+ [cytosol]. ATP synthase (four protons for one ATP) (EC 3.6.3.14), encoded by ((BN1938_RS00065 or BN1938_RS04660) and BN1938_RS04640 and (BN1938_RS00070 or BN1938_RS04655) and (BN1938_RS04645 or BN1938_RS00080) and (BN1938_RS00075 or BN1938_RS04650)) or BN1938_RS04635 or (BN1938_RS04625 or BN1938_RS12230 or BN1938_RS00100) or BN1938_RS04630.
- 5 H+ + 3 NADH + Nitrite -> 2 H2O + 3 NAD+ + Ammonium in the cytosol. nitrite Reductase (NADH) (EC 1.7.1.15), encoded by BN1938_RS16590. MetaNetX MNXR83471.
- 5 H+ + 3 NADPH + Nitrite -> 2 H2O + 3 NADP+ + Ammonium in the cytosol. Nitrite reductase (NADP) (EC 1.7.1.4), encoded by BN1938_RS16590. MetaNetX MNXR83472.
- ATP + Diphosphate -> ADP + triphosphate(5-) in the cytosol. polyphosphate kinase, encoded by BN1938_RS22135.
- ATP + phosphate <-> ADP + Diphosphate in the cytosol. polyphosphate kinase, encoded by BN1938_RS22135.
- 0.0071953 10-Formyltetrahydrofolate + 0.0071953 2-Demethylmenaquinone 8 + 0.0071953 5-Methyltetrahydrofolate + 0.0071953 acyl carrier protein + 0.0030956 Peptidoglycan polymer (n subunits) + 0.0071953 Adenosylcobalamin + 0.26756 L-alanine + 0.0071953 S-Adenosyl-L-methionine + 0.1934 L-arginine + 0.14833 L-asparagine + 0.14833 L-aspartate + 41.2914 ATP + 0.0071953 Biotin + 0.0071953 calcium(2+) + 0.0071953 Chloride + 0.025117 cardiolipin (tetraoctadecanoyl, n-C18:0) + 0.0071953 CoA + 0.0071953 Co2+ + 0.026124 CTP + 0.0071953 Cu2+ + 0.056954 L-cysteine + 0.014512 dATP + 0.012362 dCTP + 0.012362 dGTP + DNA replication + 0.014512 dTTP + 0.0071953 FAD + 0.0071953 Fe2+ + 0.0071953 Fe3+ + 0.0071953 FMN + 0.261 L-glutamine + 0.261 L-glutamate + 0.40933 Glycine + 0.0030956 glycerol teichoic acid (n=45), linked, unsubstituted + 0.0030956 glycerol teichoic acid (n=45), linked, D-ala substituted + 0.0030956 glycerol teichoic acid (n=45), linked, glucose substituted + 0.0071953 Reduced glutathione + 0.042403 GTP + 41.257 H+ + 0.081948 L-histidine + 0.27043 L-isoleucine + 0.0071953 potassium + 0.34746 L-leucine + 0.3237 L-lysine + 0.1135 L-methionine + 0.0071953 magnesium + 0.0071953 Mn2+ + 0.0071953 Menaquinone 8 + 0.0071953 NAD+ + 0.0071953 NADP+ + 0.025117 phosphatidylethanolamine (dioctadecanoyl, n-C18:0) + 0.025117 Phosphatidylglycerol (dioctadecanoyl, n-C18:0) + 0.17619 L-phenylalanine + 0.0071953 Protoheme + 0.16103 L-proline + Protein biosynthesis + 0.0071953 Putrescine + 0.0071953 Pyridoxal 5-phosphate + 0.0071953 Ubiquinone-8 + 0.0071953 Riboflavin + RNA transcription + 0.21675 L-serine + 0.0071953 Siroheme + 0.0071953 sulfate + 0.0071953 Spermidine + 0.0030956 Stearoyllipoteichoic acid (n=24), linked, unsubstituted + 0.0030956 Stearoyllipoteichoic acid (n=24), linked, N-acetyl-D-glucosamine + 0.0030956 Stearoyllipoteichoic acid (n=24), linked, D-alanine substituted + 0.0030956 Stearoyllipoteichoic acid (n=24), linked, glucose substituted + 0.0030956 minor teichoic acid (acetylgalactosamine glucose phosphate, n=30) + 0.001806 teichuronic acid (GlcA + GalNac, 45 repeating unit) + 0.0071953 5,6,7,8-Tetrahydrofolate + 0.0071953 Thiamine diphosphate + 0.18684 L-threonine + 0.054496 L-tryptophan + 0.11104 L-tyrosine + 0.0071953 UDP-N-acetyl-alpha-D-glucosamine(2-) + 0.0030956 Undecaprenyl diphosphate + 0.001806 UDP-D-glucuronate + 0.028225 UTP + 0.30772 L-valine + 0.0071953 Zinc -> 0.012382 Peptidoglycan polymer (n-1 subunits) + 41.257 ADP + 0.0071953 apoprotein + Produced biomass + 0.0071953 Cobinamide + 0.0071953 5,6-Dimethylbenzimidazole + 45.354 H2O + 41.2498 phosphate + 0.1849 Diphosphate in the cytosol. bio1, no gene assigned.